Cardiolipin Biosynthesis CL(18:1(9Z)/22:5(4Z,7Z,10Z,13Z,16Z)/14:0/14:0) (SMP0293350, PW298976)

Organism: Mus musculus
Category: Metabolite Pathway / Metabolic
Propagated by homology from PW217604

Description
Cardiolipin (CL) is an important component of the inner mitochondrial membrane where it constitutes about 20% of the total lipid composition. It is essential for the optimal function of numerous enzymes that are involved in mitochondrial energy metabolism (Wikipedia). Cardiolipin biosynthesis occurs mainly in the mitochondria, but there also exists an alternative synthesis route for CDP-diacylglycerol that takes place in the endoplasmic reticulum. This second route may supplement this pathway. All membrane-localized enzymes are coloured dark green in the image. First, dihydroxyacetone phosphate (or glycerone phosphate) from glycolysis is used by the cytosolic enzyme glycerol-3-phosphate dehydrogenase [NAD(+)] to synthesize sn-glycerol 3-phosphate. Second, the mitochondrial outer membrane enzyme glycerol-3-phosphate acyltransferase esterifies an acyl-group to the sn-1 position of sn-glycerol 3-phosphate to form 1-acyl-sn-glycerol 3-phosphate (lysophosphatidic acid or LPA). Third, the enzyme 1-acyl-sn-glycerol-3-phosphate acyltransferase converts LPA into phosphatidic acid (PA or 1,2-diacyl-sn-glycerol 3-phosphate) by esterifying an acyl-group to the sn-2 position of the glycerol backbone. PA is then transferred to the inner mitochondrial membrane to continue cardiolipin synthesis. Fourth, magnesium-dependent phosphatidate cytidylyltransferase catalyzes the conversion of PA into CDP-diacylglycerol. Fifth, CDP-diacylglycerol--glycerol-3-phosphate 3-phosphatidyltransferase synthesizes phosphatidylglycerophosphate (PGP). Sixth, phosphatidylglycerophosphatase and protein-tyrosine phosphatase dephosphorylates PGP to form phosphatidylglycerol (PG). Last, cardiolipin synthase catalyzes the synthesis of cardiolipin by transferring a phosphatidyl group from a second CDP-diacylglycerol to PG. It requires a divalent metal cation cofactor.

Reactions among these elements
1. Dihydroxyacetone phosphate + NADH => Glycerol 3-phosphate + NAD; catalysed by Glycerol-3-phosphate dehydrogenase [NAD(+)], cytoplasmic (Gpd1)
2. Oleoyl-CoA + Glycerol 3-phosphate => Coenzyme A + LysoPA(18:1(9Z)/0:0); catalysed by Glycerol-3-phosphate acyltransferase (Gpam), glycerol-3-phosphate acyltransferase
3. LysoPA(18:1(9Z)/0:0) + Osbondoyl-CoA => PA(18:1(9Z)/22:5(4Z,7Z,10Z,13Z,16Z)) + Coenzyme A; catalysed by 1-Acyl-sn-glycerol-3-phosphate acyltransferase epsilon (Agpat5)
4. Cytidine triphosphate + PA(18:1(9Z)/22:5(4Z,7Z,10Z,13Z,16Z)) => Pyrophosphate + CDP-DG(18:1(9Z)/22:5(4Z,7Z,10Z,13Z,16Z)); catalysed by Phosphatidate cytidylyltransferase 2 (Cds2)
5. CDP-DG(18:1(9Z)/22:5(4Z,7Z,10Z,13Z,16Z)) + Glycerol 3-phosphate => PGP(18:1(9Z)/22:5(4Z,7Z,10Z,13Z,16Z)) + Cytidine monophosphate; catalysed by CDP-diacylglycerol--glycerol-3-phosphate 3-phosphatidyltransferase, mitochondrial (Pgs1)

Proteins
Glycerol-3-phosphate dehydrogenase [NAD(+)], cytoplasmic (Gpd1, P13707); Glycerol-3-phosphate dehydrogenase [NAD(+)], cytoplasmic (Gpd1, Q5DTS5); 1-Acyl-sn-glycerol-3-phosphate acyltransferase epsilon (Agpat5, Q9D1E8); 1-acyl-sn-glycerol-3-phosphate acyltransferase epsilon (Agpat5, Q8CGN6); Phosphatidate cytidylyltransferase 2 (Cds2, Q99L43); Phosphatidate cytidylyltransferase 2 (Cds2, Q6NSU1); CDP-diacylglycerol--glycerol-3-phosphate 3-phosphatidyltransferase, mitochondrial (Pgs1, Q8BHF7); CDP-diacylglycerol--glycerol-3-phosphate 3-phosphatidyltransferase, mitochondrial (Pgs1, Q8R4R7); Phosphatidylglycerophosphatase and protein-tyrosine phosphatase 1 (Ptpmt1, Q66GT5); Phosphatidylglycerophosphatase and protein-tyrosine phosphatase 1 (Ptpmt1, Q9D622); Glycerol-3-phosphate acyltransferase; Cardiolipin synthase

Genes in the diagram
Gpam, Crls1

Metabolites
CDP-DG(14:0/14:0); CDP-DG(18:1(9Z)/22:5(4Z,7Z,10Z,13Z,16Z)); Coenzyme A; Cytidine monophosphate; Cytidine triphosphate; Dihydroxyacetone phosphate; Glycerol 3-phosphate; Hydrogen Ion; LysoPA(18:1(9Z)/0:0); NAD; NADH; Oleoyl-CoA; Osbondoyl-CoA; PA(18:1(9Z)/22:5(4Z,7Z,10Z,13Z,16Z)); PG(16:0/16:0); PGP(18:1(9Z)/22:5(4Z,7Z,10Z,13Z,16Z)); Phosphate; Pyrophosphate; Water

References
PMID 3027100, PMID 3755721, PMID 3015943, PMID 1721057, PMID 16682971, PMID 16141072